Nicotinate and nicotinamide metabolism - Bifidobacterium breve JCM 7017
KEGG pathway bbrj00760
Organism: Bifidobacterium breve JCM 7017 (Prokaryotes > Bacteria > Actinomycetota > Bifidobacterium)
The steps and any description are KEGG's general ones. This genome's genes are matched to them by orthology.
Class: Metabolism > Metabolism of cofactors and vitamins

NAD biosynthesis, aspartate => quinolinate => NAD (module M00115, complete in this genome)
1) L-Aspartate => Iminoaspartate. L-Aspartate + Oxygen <=> Iminoaspartate + Hydrogen peroxide (R00481, EC 1.4.3.16). Catalysed by L-aspartate oxidase: B7017_1191.
2) Iminoaspartate => Quinolinate. Quinolinate + 2 H2O + Orthophosphate <=> Iminoaspartate + Glycerone phosphate (R04292, EC 2.5.1.72). Catalysed by quinolinate synthase: B7017_1192.
3) Quinolinate => Nicotinate D-ribonucleotide. Nicotinate D-ribonucleotide + Diphosphate + CO2 <=> Quinolinate + 5-Phospho-alpha-D-ribose 1-diphosphate (R03348, EC 2.4.2.19). Catalysed by nicotinate-nucleotide pyrophosphorylase (carboxylating): B7017_1190.
4) Nicotinate D-ribonucleotide <=> Deamino-NAD+. ATP + Nicotinate D-ribonucleotide <=> Diphosphate + Deamino-NAD+ (R03005, EC 2.7.7.18). Catalysed by nicotinate-nucleotide adenylyltransferase: B7017_0684.
5) Deamino-NAD+ => NAD+. ATP + Deamino-NAD+ + L-Glutamine + H2O <=> AMP + Diphosphate + NAD+ + L-Glutamate (R00257, EC 6.3.5.1). Catalysed by NAD+ synthase (glutamine-hydrolysing): B7017_0759.

Further reactions
Nicotinate D-ribonucleotide <=> Nicotinate. Nicotinate D-ribonucleotide + Diphosphate + ADP + Orthophosphate <=> Nicotinate + 5-Phospho-alpha-D-ribose 1-diphosphate + ATP + H2O + H+ (R01724, EC 6.3.4.21). Catalysed by nicotinate phosphoribosyltransferase: B7017_0355.
Deamino-NAD+ => Nicotinate D-ribonucleotide. Deamino-NAD+ + H2O <=> AMP + Nicotinate D-ribonucleotide (R03004, EC 3.6.1.22). Catalysed by NAD+ diphosphatase: B7017_0435.
Nicotinamide => Nicotinate. Nicotinamide + H2O <=> Nicotinate + Ammonia (R01268, EC 3.5.1.19). Catalysed by nicotinamidase/pyrazinamidase: B7017_0845.
NAD+ => Nicotinamide D-ribonucleotide. NAD+ + H2O <=> AMP + Nicotinamide D-ribonucleotide (R00103, EC 3.6.1.22). Catalysed by NAD+ diphosphatase: B7017_0435.
Nicotinamide D-ribonucleotide <=> NAD+. ATP + Nicotinamide D-ribonucleotide <=> Diphosphate + NAD+ (R00137, EC 2.7.7.18). Catalysed by nicotinate-nucleotide adenylyltransferase: B7017_0684.
NAD+ => NADP+. ATP + NAD+ <=> ADP + NADP+ (R00104, EC 2.7.1.23). Catalysed by NAD+ kinase: B7017_0671.
NAD+ => Nicotinamide. NAD+ + Histone N6-acetyl-L-lysine + H2O <=> Nicotinamide + Histone-L-lysine + O-Acetyl-ADP-ribose + H+ (R10633, EC 2.3.1.286). Catalysed by NAD-dependent protein deacetylase/lipoamidase: B7017_2066.
NAD+ => Nicotinamide. NAD+ + Protein N6-acetyl-L-lysine + H2O <=> Nicotinamide + Protein lysine + O-Acetyl-ADP-ribose + H+ (R10634, EC 2.3.1.286). Catalysed by NAD-dependent protein deacetylase/lipoamidase: B7017_2066.
NAD+ <=> NADP+. NADPH + NAD+ + H+ <=> NADP+ + NADH + H+ (R13176, EC 7.1.1.1). Catalysed by proton-translocating NAD(P)+ transhydrogenase subunit alpha: B7017_0890, B7017_0891; proton-translocating NAD(P)+ transhydrogenase subunit beta: B7017_0892.
Nicotinamide D-ribonucleotide => Nicotinate D-ribonucleotide. Nicotinamide D-ribonucleotide + H2O <=> Nicotinate D-ribonucleotide + Ammonia (R02322, EC 3.5.1.42). Catalysed by nicotinamide-nucleotide amidase: B7017_1155.

Modules complete in this genome
NAD biosynthesis, aspartate => quinolinate => NAD (M00115)
